One subsystem of AGORA2 Lactobacillus iners UPII 143 D, a genome-scale metabolic model of Lactobacillus iners UPII 143 D, version 2.01: 8 reactions and 6 genes.
Reactions are grouped by the subsystem they have in other AGORA2 strains.

1. acyl-carrier protein synthase, EC 2.7.8.7
   apoprotein + Coenzyme A → acyl carrier protein + proton + adenosine 3,5-bismonophosphate(4-)  (cytoplasm)
   Genes: HMPREF0522_RS05805

2. Pantothenate Kinase, EC 2.7.1.33
   ATP + (R)-Pantothenate → D-4-Phosphopantothenate + ADP + proton  (cytoplasm)
   Genes: 928327.3.26_7.peg

3. Phosphopantothenate-Cysteine Ligase, EC 6.3.2.-, 6.3.2.5
   D-4-Phosphopantothenate + ATP + L-cysteine → N-((R)-4-Phosphopantothenoyl)-L-cysteine + AMP + proton + Diphosphate  (cytoplasm)
   Genes: HMPREF0522_RS05700

4. Phosphopantothenoylcysteine Decarboxylase, EC 4.1.1.36
   N-((R)-4-Phosphopantothenoyl)-L-cysteine + proton → Carbon dioxide + Pantetheine 4-phosphate  (cytoplasm)
   Genes: 928327.3.1113.peg

5. Phosphopantetheine Adenylyltransferase (Ec 2.7.7.3)
   ATP + proton + Pantetheine 4-phosphate → Dephospho-CoA + Diphosphate  (cytoplasm)
   Genes: 928327.3.215_15.peg

6. Dephospho Coenzyme A Kinase, EC 2.7.1.24
   ATP + Dephospho-CoA → ADP + Coenzyme A + proton  (cytoplasm)
   Genes: 928327.3.888_12.peg

7. ATP:Pantothenate 4-Phosphotransferase, EC 2.7.1.33
   ATP + pantetheine ⇌ ADP + proton + Pantetheine 4-phosphate  (cytoplasm)
   Genes: 928327.3.26_7.peg

8. (R)-4-Phosphopantothenate:L-Cysteine Ligase Ec:6.3.2.5
   D-4-Phosphopantothenate + CTP + L-cysteine → N-((R)-4-Phosphopantothenoyl)-L-cysteine + CMP + proton + Diphosphate  (cytoplasm)
   Genes: 928327.3.1113.peg

Genes: HMPREF0522_RS05805, 928327.3.888_12.peg, 928327.3.26_7.peg, 928327.3.1113.peg, HMPREF0522_RS05700, 928327.3.215_15.peg

Subsystem: CoA synthesis